A KEGG organism pathway
Organism: Ochrobactrum sp. MT180101 (Prokaryotes > Bacteria > Alphaproteobacteria > Ochrobactrum)
Genes are placed on KEGG's reference pathway by orthology. The organism may not use every step.

Reaction sequence 1
1. Acetyl-[acyl-carrier protein] + Malonyl-[acyl-carrier protein] => Acetoacetyl-[acp]. Acetyl-[acyl-carrier protein] + Malonyl-[acyl-carrier protein] <=> Acetoacetyl-[acp] + CO2 + Acyl-carrier protein (R04355, EC 2.3.1.179, 2.3.1.41). Catalysed by 3-oxoacyl-[acyl-carrier-protein] synthase I: fabB (HGK82_12280); 3-oxoacyl-[acyl-carrier-protein] synthase II: fabF (HGK82_02145), HGK82_04270, HGK82_04275.
2. Acetoacetyl-[acp] => (3R)-3-Hydroxybutanoyl-[acyl-carrier protein]. (3R)-3-Hydroxybutanoyl-[acyl-carrier protein] + NADP+ <=> Acetoacetyl-[acp] + NADPH + H+ (R04533, EC 1.1.1.100). Catalysed by 3-oxoacyl-[acyl-carrier protein] reductase: fabG (HGK82_02135), HGK82_04790, HGK82_05410, HGK82_09555, HGK82_11585, fabG (HGK82_16905), HGK82_19730, HGK82_22560, HGK82_23510, HGK82_23535, HGK82_23540.
3. (3R)-3-Hydroxybutanoyl-[acyl-carrier protein] => But-2-enoyl-[acyl-carrier protein]. (3R)-3-Hydroxybutanoyl-[acyl-carrier protein] <=> But-2-enoyl-[acyl-carrier protein] + H2O (R04428, EC 4.2.1.59). Catalysed by 3-hydroxyacyl-[acyl-carrier protein] dehydratase / trans-2-decenoyl-[acyl-carrier protein] isomerase: fabA (HGK82_12285); 3-hydroxyacyl-[acyl-carrier-protein] dehydratase: fabZ (HGK82_05720).
4. But-2-enoyl-[acyl-carrier protein] => Butyryl-[acp]. Butyryl-[acp] + NAD+ <=> But-2-enoyl-[acyl-carrier protein] + NADH + H+ (R04429, EC 1.3.1.9). Catalysed by enoyl-[acyl-carrier protein] reductase I: fabI (HGK82_01955), fabI (HGK82_12275). Alternatively: Butyryl-[acp] + NADP+ <=> But-2-enoyl-[acyl-carrier protein] + NADPH + H+ (R04430, EC 1.3.1.10). Catalysed by enoyl-[acyl-carrier protein] reductase I: fabI.
5. Butyryl-[acp] + Malonyl-[acyl-carrier protein] => 3-Oxohexanoyl-[acp]. Butyryl-[acp] + Malonyl-[acyl-carrier protein] <=> 3-Oxohexanoyl-[acp] + CO2 + Acyl-carrier protein (R04952, EC 2.3.1.179, 2.3.1.41). Catalysed by 3-oxoacyl-[acyl-carrier-protein] synthase I: fabB; 3-oxoacyl-[acyl-carrier-protein] synthase II: fabF, HGK82_04270, HGK82_04275.
6. 3-Oxohexanoyl-[acp] => (3R)-3-Hydroxyhexanoyl-[acyl-carrier protein]. (3R)-3-Hydroxyhexanoyl-[acyl-carrier protein] + NADP+ <=> 3-Oxohexanoyl-[acp] + NADPH + H+ (R04953, EC 1.1.1.100). Catalysed by 3-oxoacyl-[acyl-carrier protein] reductase: fabG, HGK82_04790, HGK82_05410, HGK82_09555, HGK82_11585, HGK82_19730, HGK82_22560, HGK82_23510, HGK82_23535, HGK82_23540.
7. (3R)-3-Hydroxyhexanoyl-[acyl-carrier protein] => trans-Hex-2-enoyl-[acp]. (3R)-3-Hydroxyhexanoyl-[acyl-carrier protein] <=> trans-Hex-2-enoyl-[acp] + H2O (R04954, EC 4.2.1.59). Catalysed by 3-hydroxyacyl-[acyl-carrier protein] dehydratase / trans-2-decenoyl-[acyl-carrier protein] isomerase: fabA; 3-hydroxyacyl-[acyl-carrier-protein] dehydratase: fabZ.
8. trans-Hex-2-enoyl-[acp] => Hexanoyl-[acp]. Hexanoyl-[acp] + NAD+ <=> trans-Hex-2-enoyl-[acp] + NADH + H+ (R04955, EC 1.3.1.9). Catalysed by enoyl-[acyl-carrier protein] reductase I: fabI. Alternatively: Hexanoyl-[acp] + NADP+ <=> trans-Hex-2-enoyl-[acp] + NADPH + H+ (R04956, EC 1.3.1.10). Catalysed by enoyl-[acyl-carrier protein] reductase I: fabI.
9. Hexanoyl-[acp] + Malonyl-[acyl-carrier protein] => 3-Oxooctanoyl-[acp]. Hexanoyl-[acp] + Malonyl-[acyl-carrier protein] <=> 3-Oxooctanoyl-[acp] + CO2 + Acyl-carrier protein (R04957, EC 2.3.1.179, 2.3.1.41). Catalysed by 3-oxoacyl-[acyl-carrier-protein] synthase I: fabB; 3-oxoacyl-[acyl-carrier-protein] synthase II: fabF, HGK82_04270, HGK82_04275.
10. 3-Oxooctanoyl-[acp] => (3R)-3-Hydroxyoctanoyl-[acyl-carrier protein]. (3R)-3-Hydroxyoctanoyl-[acyl-carrier protein] + NADP+ <=> 3-Oxooctanoyl-[acp] + NADPH + H+ (R04536, EC 1.1.1.100). Catalysed by 3-oxoacyl-[acyl-carrier protein] reductase: fabG, HGK82_04790, HGK82_05410, HGK82_09555, HGK82_11585, HGK82_19730, HGK82_22560, HGK82_23510, HGK82_23535, HGK82_23540.
11. (3R)-3-Hydroxyoctanoyl-[acyl-carrier protein] => trans-Oct-2-enoyl-[acp]. (3R)-3-Hydroxyoctanoyl-[acyl-carrier protein] <=> trans-Oct-2-enoyl-[acp] + H2O (R04537, EC 4.2.1.59). Catalysed by 3-hydroxyacyl-[acyl-carrier protein] dehydratase / trans-2-decenoyl-[acyl-carrier protein] isomerase: fabA; 3-hydroxyacyl-[acyl-carrier-protein] dehydratase: fabZ.
12. trans-Oct-2-enoyl-[acp] => Octanoyl-[acp]. Octanoyl-[acp] + NAD+ <=> trans-Oct-2-enoyl-[acp] + NADH + H+ (R04958, EC 1.3.1.9). Catalysed by enoyl-[acyl-carrier protein] reductase I: fabI. Alternatively: Octanoyl-[acp] + NADP+ <=> trans-Oct-2-enoyl-[acp] + NADPH + H+ (R04959, EC 1.3.1.10). Catalysed by enoyl-[acyl-carrier protein] reductase I: fabI.
13. Octanoyl-[acp] + Malonyl-[acyl-carrier protein] => 3-Oxodecanoyl-[acp]. Octanoyl-[acp] + Malonyl-[acyl-carrier protein] <=> 3-Oxodecanoyl-[acp] + CO2 + Acyl-carrier protein (R04960, EC 2.3.1.179, 2.3.1.41). Catalysed by 3-oxoacyl-[acyl-carrier-protein] synthase I: fabB; 3-oxoacyl-[acyl-carrier-protein] synthase II: fabF, HGK82_04270, HGK82_04275.
14. 3-Oxodecanoyl-[acp] => (3R)-3-Hydroxydecanoyl-[acyl-carrier protein]. (3R)-3-Hydroxydecanoyl-[acyl-carrier protein] + NADP+ <=> 3-Oxodecanoyl-[acp] + NADPH (R04534, EC 1.1.1.100). Catalysed by 3-oxoacyl-[acyl-carrier protein] reductase: fabG, HGK82_04790, HGK82_05410, HGK82_09555, HGK82_11585, HGK82_19730, HGK82_22560, HGK82_23510, HGK82_23535, HGK82_23540.
15. (3R)-3-Hydroxydecanoyl-[acyl-carrier protein] => trans-Dec-2-enoyl-[acp]. (3R)-3-Hydroxydecanoyl-[acyl-carrier protein] <=> trans-Dec-2-enoyl-[acp] + H2O (R04535, EC 4.2.1.59). Catalysed by 3-hydroxyacyl-[acyl-carrier protein] dehydratase / trans-2-decenoyl-[acyl-carrier protein] isomerase: fabA; 3-hydroxyacyl-[acyl-carrier-protein] dehydratase: fabZ.
16. trans-Dec-2-enoyl-[acp] => Decanoyl-[acp]. Decanoyl-[acp] + NAD+ <=> trans-Dec-2-enoyl-[acp] + NADH + H+ (R04961, EC 1.3.1.9). Catalysed by enoyl-[acyl-carrier protein] reductase I: fabI. Alternatively: Decanoyl-[acp] + NADP+ <=> trans-Dec-2-enoyl-[acp] + NADPH + H+ (R04962, EC 1.3.1.10). Catalysed by enoyl-[acyl-carrier protein] reductase I: fabI.
17. Decanoyl-[acp] + Malonyl-[acyl-carrier protein] => 3-Oxododecanoyl-[acp]. Decanoyl-[acp] + Malonyl-[acyl-carrier protein] <=> 3-Oxododecanoyl-[acp] + CO2 + Acyl-carrier protein (R04963, EC 2.3.1.179, 2.3.1.41). Catalysed by 3-oxoacyl-[acyl-carrier-protein] synthase I: fabB; 3-oxoacyl-[acyl-carrier-protein] synthase II: fabF, HGK82_04270, HGK82_04275.
18. 3-Oxododecanoyl-[acp] => (3R)-3-Hydroxydodecanoyl-[acyl-carrier protein]. (3R)-3-Hydroxydodecanoyl-[acyl-carrier protein] + NADP+ <=> 3-Oxododecanoyl-[acp] + NADPH + H+ (R04964, EC 1.1.1.100). Catalysed by 3-oxoacyl-[acyl-carrier protein] reductase: fabG, HGK82_04790, HGK82_05410, HGK82_09555, HGK82_11585, HGK82_19730, HGK82_22560, HGK82_23510, HGK82_23535, HGK82_23540.
19. (3R)-3-Hydroxydodecanoyl-[acyl-carrier protein] => trans-Dodec-2-enoyl-[acp]. (3R)-3-Hydroxydodecanoyl-[acyl-carrier protein] <=> trans-Dodec-2-enoyl-[acp] + H2O (R04965, EC 4.2.1.59). Catalysed by 3-hydroxyacyl-[acyl-carrier protein] dehydratase / trans-2-decenoyl-[acyl-carrier protein] isomerase: fabA; 3-hydroxyacyl-[acyl-carrier-protein] dehydratase: fabZ.
20. trans-Dodec-2-enoyl-[acp] => Dodecanoyl-[acyl-carrier protein]. Dodecanoyl-[acyl-carrier protein] + NAD+ <=> trans-Dodec-2-enoyl-[acp] + NADH + H+ (R04724, EC 1.3.1.9). Catalysed by enoyl-[acyl-carrier protein] reductase I: fabI. Alternatively: Dodecanoyl-[acyl-carrier protein] + NADP+ <=> trans-Dodec-2-enoyl-[acp] + NADPH + H+ (R04725, EC 1.3.1.10). Catalysed by enoyl-[acyl-carrier protein] reductase I: fabI.
21. Dodecanoyl-[acyl-carrier protein] + Malonyl-[acyl-carrier protein] => 3-Oxotetradecanoyl-[acp]. Dodecanoyl-[acyl-carrier protein] + Malonyl-[acyl-carrier protein] <=> 3-Oxotetradecanoyl-[acp] + CO2 + Acyl-carrier protein (R04726, EC 2.3.1.179, 2.3.1.41). Catalysed by 3-oxoacyl-[acyl-carrier-protein] synthase I: fabB; 3-oxoacyl-[acyl-carrier-protein] synthase II: fabF, HGK82_04270, HGK82_04275.
22. 3-Oxotetradecanoyl-[acp] => (3R)-3-Hydroxytetradecanoyl-[acyl-carrier protein]. (3R)-3-Hydroxytetradecanoyl-[acyl-carrier protein] + NADP+ <=> 3-Oxotetradecanoyl-[acp] + NADPH + H+ (R04566, EC 1.1.1.100). Catalysed by 3-oxoacyl-[acyl-carrier protein] reductase: fabG, HGK82_04790, HGK82_05410, HGK82_09555, HGK82_11585, HGK82_19730, HGK82_22560, HGK82_23510, HGK82_23535, HGK82_23540.
23. (3R)-3-Hydroxytetradecanoyl-[acyl-carrier protein] => trans-Tetradec-2-enoyl-[acp]. (3R)-3-Hydroxytetradecanoyl-[acyl-carrier protein] <=> trans-Tetradec-2-enoyl-[acp] + H2O (R04568, EC 4.2.1.59). Catalysed by 3-hydroxyacyl-[acyl-carrier protein] dehydratase / trans-2-decenoyl-[acyl-carrier protein] isomerase: fabA; 3-hydroxyacyl-[acyl-carrier-protein] dehydratase: fabZ.
24. trans-Tetradec-2-enoyl-[acp] => Tetradecanoyl-[acp]. Tetradecanoyl-[acp] + NAD+ <=> trans-Tetradec-2-enoyl-[acp] + NADH + H+ (R04966, EC 1.3.1.9). Catalysed by enoyl-[acyl-carrier protein] reductase I: fabI. Alternatively: Tetradecanoyl-[acp] + NADP+ <=> trans-Tetradec-2-enoyl-[acp] + NADPH + H+ (R04967, EC 1.3.1.10). Catalysed by enoyl-[acyl-carrier protein] reductase I: fabI.
25. Tetradecanoyl-[acp] + Malonyl-[acyl-carrier protein] => 3-Oxohexadecanoyl-[acp]. Tetradecanoyl-[acp] + Malonyl-[acyl-carrier protein] <=> 3-Oxohexadecanoyl-[acp] + CO2 + Acyl-carrier protein (R04968, EC 2.3.1.179, 2.3.1.41). Catalysed by 3-oxoacyl-[acyl-carrier-protein] synthase I: fabB; 3-oxoacyl-[acyl-carrier-protein] synthase II: fabF, HGK82_04270, HGK82_04275.
26. 3-Oxohexadecanoyl-[acp] => (3R)-3-Hydroxypalmitoyl-[acyl-carrier protein]. (3R)-3-Hydroxypalmitoyl-[acyl-carrier protein] + NADP+ <=> 3-Oxohexadecanoyl-[acp] + NADPH + H+ (R04543, EC 1.1.1.100). Catalysed by 3-oxoacyl-[acyl-carrier protein] reductase: fabG, HGK82_04790, HGK82_05410, HGK82_09555, HGK82_11585, HGK82_19730, HGK82_22560, HGK82_23510, HGK82_23535, HGK82_23540.
27. (3R)-3-Hydroxypalmitoyl-[acyl-carrier protein] => trans-Hexadec-2-enoyl-[acp]. (3R)-3-Hydroxypalmitoyl-[acyl-carrier protein] <=> trans-Hexadec-2-enoyl-[acp] + H2O (R04544, EC 4.2.1.59). Catalysed by 3-hydroxyacyl-[acyl-carrier protein] dehydratase / trans-2-decenoyl-[acyl-carrier protein] isomerase: fabA; 3-hydroxyacyl-[acyl-carrier-protein] dehydratase: fabZ.
28. trans-Hexadec-2-enoyl-[acp] => Hexadecanoyl-[acp]. Hexadecanoyl-[acp] + NAD+ <=> trans-Hexadec-2-enoyl-[acp] + NADH + H+ (R04969, EC 1.3.1.9). Catalysed by enoyl-[acyl-carrier protein] reductase I: fabI. Alternatively: Hexadecanoyl-[acp] + NADP+ <=> trans-Hexadec-2-enoyl-[acp] + NADPH + H+ (R04970, EC 1.3.1.10). Catalysed by enoyl-[acyl-carrier protein] reductase I: fabI.

Reaction sequence 2
1. Palmitoyl-CoA => trans-Hexadec-2-enoyl-CoA. Palmitoyl-CoA + FAD <=> trans-Hexadec-2-enoyl-CoA + FADH2 (R01279, EC 1.3.8.7). Catalysed by acyl-CoA dehydrogenase: HGK82_08655, HGK82_22840.
2. trans-Hexadec-2-enoyl-CoA <=> (S)-3-Hydroxyhexadecanoyl-CoA. (S)-3-Hydroxyhexadecanoyl-CoA <=> trans-Hexadec-2-enoyl-CoA + H2O (R04738, EC 4.2.1.17). Catalysed by enoyl-CoA hydratase: HGK82_12405; 3-hydroxyacyl-CoA dehydrogenase / enoyl-CoA hydratase / 3-hydroxybutyryl-CoA epimerase: HGK82_22905.
3. (S)-3-Hydroxyhexadecanoyl-CoA <=> 3-Oxopalmitoyl-CoA. (S)-3-Hydroxyhexadecanoyl-CoA + NAD+ <=> 3-Oxopalmitoyl-CoA + NADH + H+ (R04737, EC 1.1.1.35). Catalysed by 3-hydroxyacyl-CoA dehydrogenase / enoyl-CoA hydratase / 3-hydroxybutyryl-CoA epimerase: HGK82_22905; 3-hydroxyacyl-CoA dehydrogenase: HGK82_22850, HGK82_24225.
4. 3-Oxopalmitoyl-CoA <=> Tetradecanoyl-CoA + Acetyl-CoA. Tetradecanoyl-CoA + Acetyl-CoA <=> CoA + 3-Oxopalmitoyl-CoA (R03991, EC 2.3.1.16). Catalysed by acetyl-CoA acyltransferase: HGK82_23000.
5. Tetradecanoyl-CoA => trans-Tetradec-2-enoyl-CoA. Tetradecanoyl-CoA + FAD <=> trans-Tetradec-2-enoyl-CoA + FADH2 (R03990, EC 1.3.8.7). Catalysed by acyl-CoA dehydrogenase: HGK82_08655, HGK82_22840.
6. trans-Tetradec-2-enoyl-CoA <=> (S)-3-Hydroxytetradecanoyl-CoA. (S)-3-Hydroxytetradecanoyl-CoA <=> trans-Tetradec-2-enoyl-CoA + H2O (R04740, EC 4.2.1.17). Catalysed by enoyl-CoA hydratase: HGK82_12405; 3-hydroxyacyl-CoA dehydrogenase / enoyl-CoA hydratase / 3-hydroxybutyryl-CoA epimerase: HGK82_22905.
7. (S)-3-Hydroxytetradecanoyl-CoA <=> 3-Oxotetradecanoyl-CoA. (S)-3-Hydroxytetradecanoyl-CoA + NAD+ <=> 3-Oxotetradecanoyl-CoA + NADH (R04739, EC 1.1.1.35). Catalysed by 3-hydroxyacyl-CoA dehydrogenase / enoyl-CoA hydratase / 3-hydroxybutyryl-CoA epimerase: HGK82_22905; 3-hydroxyacyl-CoA dehydrogenase: HGK82_22850, HGK82_24225.
8. 3-Oxotetradecanoyl-CoA <=> Lauroyl-CoA + Acetyl-CoA. Lauroyl-CoA + Acetyl-CoA <=> CoA + 3-Oxotetradecanoyl-CoA (R03858, EC 2.3.1.16). Catalysed by acetyl-CoA acyltransferase: HGK82_23000.
9. Lauroyl-CoA => 2-trans-Dodecenoyl-CoA. Lauroyl-CoA + FAD <=> 2-trans-Dodecenoyl-CoA + FADH2 (R03857, EC 1.3.8.7). Catalysed by acyl-CoA dehydrogenase: HGK82_08655, HGK82_22840.
10. 2-trans-Dodecenoyl-CoA <=> (S)-3-Hydroxydodecanoyl-CoA. (S)-3-Hydroxydodecanoyl-CoA <=> 2-trans-Dodecenoyl-CoA + H2O (R04170, EC 4.2.1.17). Catalysed by enoyl-CoA hydratase: HGK82_12405; 3-hydroxyacyl-CoA dehydrogenase / enoyl-CoA hydratase / 3-hydroxybutyryl-CoA epimerase: HGK82_22905.
11. (S)-3-Hydroxydodecanoyl-CoA <=> 3-Oxododecanoyl-CoA. (S)-3-Hydroxydodecanoyl-CoA + NAD+ <=> 3-Oxododecanoyl-CoA + NADH + H+ (R04741, EC 1.1.1.35). Catalysed by 3-hydroxyacyl-CoA dehydrogenase / enoyl-CoA hydratase / 3-hydroxybutyryl-CoA epimerase: HGK82_22905; 3-hydroxyacyl-CoA dehydrogenase: HGK82_22850, HGK82_24225.
12. 3-Oxododecanoyl-CoA <=> Decanoyl-CoA + Acetyl-CoA. Decanoyl-CoA + Acetyl-CoA <=> CoA + 3-Oxododecanoyl-CoA (R04742, EC 2.3.1.16). Catalysed by acetyl-CoA acyltransferase: HGK82_23000.
13. Decanoyl-CoA => trans-Dec-2-enoyl-CoA. Decanoyl-CoA + FAD <=> trans-Dec-2-enoyl-CoA + FADH2 (R04754, EC 1.3.8.7). Catalysed by acyl-CoA dehydrogenase: HGK82_08655, HGK82_22840.
14. trans-Dec-2-enoyl-CoA <=> (S)-Hydroxydecanoyl-CoA. (S)-Hydroxydecanoyl-CoA <=> trans-Dec-2-enoyl-CoA + H2O (R04744, EC 4.2.1.17). Catalysed by enoyl-CoA hydratase: HGK82_12405; 3-hydroxyacyl-CoA dehydrogenase / enoyl-CoA hydratase / 3-hydroxybutyryl-CoA epimerase: HGK82_22905.
15. (S)-Hydroxydecanoyl-CoA <=> 3-Oxodecanoyl-CoA. (S)-Hydroxydecanoyl-CoA + NAD+ <=> 3-Oxodecanoyl-CoA + NADH + H+ (R04743, EC 1.1.1.35). Catalysed by 3-hydroxyacyl-CoA dehydrogenase: HGK82_22850, HGK82_24225.
16. 3-Oxodecanoyl-CoA <=> Octanoyl-CoA + Acetyl-CoA. Octanoyl-CoA + Acetyl-CoA <=> CoA + 3-Oxodecanoyl-CoA (R03778, EC 2.3.1.16). Catalysed by acetyl-CoA acyltransferase: HGK82_23000.
17. Octanoyl-CoA => trans-Oct-2-enoyl-CoA. Octanoyl-CoA + FAD <=> trans-Oct-2-enoyl-CoA + FADH2 (R03777, EC 1.3.8.7). Catalysed by acyl-CoA dehydrogenase: HGK82_08655, HGK82_22840.
18. trans-Oct-2-enoyl-CoA <=> (S)-3-Hydroxyoctanoyl-CoA. (S)-3-Hydroxyoctanoyl-CoA <=> trans-Oct-2-enoyl-CoA + H2O (R04746, EC 4.2.1.17). Catalysed by enoyl-CoA hydratase: HGK82_12405; 3-hydroxyacyl-CoA dehydrogenase / enoyl-CoA hydratase / 3-hydroxybutyryl-CoA epimerase: HGK82_22905.
19. (S)-3-Hydroxyoctanoyl-CoA <=> 3-Oxooctanoyl-CoA. (S)-3-Hydroxyoctanoyl-CoA + NAD+ <=> 3-Oxooctanoyl-CoA + NADH + H+ (R04745, EC 1.1.1.35). Catalysed by 3-hydroxyacyl-CoA dehydrogenase / enoyl-CoA hydratase / 3-hydroxybutyryl-CoA epimerase: HGK82_22905; 3-hydroxyacyl-CoA dehydrogenase: HGK82_22850, HGK82_24225.
20. 3-Oxooctanoyl-CoA <=> Hexanoyl-CoA + Acetyl-CoA. Hexanoyl-CoA + Acetyl-CoA <=> CoA + 3-Oxooctanoyl-CoA (R04747, EC 2.3.1.16). Catalysed by acetyl-CoA acyltransferase: HGK82_23000.
21. Hexanoyl-CoA => trans-Hex-2-enoyl-CoA. Hexanoyl-CoA + FAD <=> trans-Hex-2-enoyl-CoA + FADH2 (R04751, EC 1.3.8.1, 1.3.8.7). Catalysed by butyryl-CoA dehydrogenase: HGK82_18655; acyl-CoA dehydrogenase: HGK82_08655, HGK82_22840.
22. trans-Hex-2-enoyl-CoA <=> (S)-Hydroxyhexanoyl-CoA. (S)-Hydroxyhexanoyl-CoA <=> trans-Hex-2-enoyl-CoA + H2O (R04749, EC 4.2.1.17). Catalysed by enoyl-CoA hydratase: HGK82_12405; 3-hydroxyacyl-CoA dehydrogenase / enoyl-CoA hydratase / 3-hydroxybutyryl-CoA epimerase: HGK82_22905.
23. (S)-Hydroxyhexanoyl-CoA <=> 3-Oxohexanoyl-CoA. (S)-Hydroxyhexanoyl-CoA + NAD+ <=> 3-Oxohexanoyl-CoA + NADH + H+ (R04748, EC 1.1.1.35). Catalysed by 3-hydroxyacyl-CoA dehydrogenase / enoyl-CoA hydratase / 3-hydroxybutyryl-CoA epimerase: HGK82_22905; 3-hydroxyacyl-CoA dehydrogenase: HGK82_22850, HGK82_24225.
24. 3-Oxohexanoyl-CoA <=> Butanoyl-CoA + Acetyl-CoA. Acetyl-CoA + Butanoyl-CoA <=> CoA + 3-Oxohexanoyl-CoA (R01177, EC 2.3.1.16, 2.3.1.9). Catalysed by acetyl-CoA C-acetyltransferase: HGK82_06820, HGK82_10385, HGK82_18660, HGK82_22910, HGK82_23000.
25. Butanoyl-CoA <=> Crotonoyl-CoA. Butanoyl-CoA + FAD <=> FADH2 + Crotonoyl-CoA (R01175, EC 1.3.8.1, 1.3.8.7). Catalysed by butyryl-CoA dehydrogenase: HGK82_18655; acyl-CoA dehydrogenase: HGK82_08655, HGK82_22840.
26. Crotonoyl-CoA <=> (S)-3-Hydroxybutanoyl-CoA. (S)-3-Hydroxybutanoyl-CoA <=> Crotonoyl-CoA + H2O (R03026, EC 4.2.1.17). Catalysed by enoyl-CoA hydratase: HGK82_12405; 3-hydroxyacyl-CoA dehydrogenase / enoyl-CoA hydratase / 3-hydroxybutyryl-CoA epimerase: HGK82_22905.
27. (S)-3-Hydroxybutanoyl-CoA <=> Acetoacetyl-CoA. (S)-3-Hydroxybutanoyl-CoA + NAD+ <=> Acetoacetyl-CoA + NADH + H+ (R01975, EC 1.1.1.35). Catalysed by 3-hydroxyacyl-CoA dehydrogenase / enoyl-CoA hydratase / 3-hydroxybutyryl-CoA epimerase: HGK82_22905; 3-hydroxyacyl-CoA dehydrogenase: HGK82_22850, HGK82_24225.
28. Acetoacetyl-CoA <=> Acetyl-CoA. 2 Acetyl-CoA <=> CoA + Acetoacetyl-CoA (R00238, EC 2.3.1.16, 2.3.1.9). Catalysed by acetyl-CoA C-acetyltransferase: HGK82_06820, HGK82_10385, HGK82_18660, HGK82_22910, HGK82_23000.

Reaction sequence 3 (genes listed for only part of it)
1. Acetyl-CoA => Malonyl-CoA. ATP + Acetyl-CoA + HCO3- <=> ADP + Orthophosphate + Malonyl-CoA (R00742, EC 6.4.1.2). Catalysed by acetyl-CoA carboxylase, biotin carboxylase subunit: accC (HGK82_04530); acetyl-CoA carboxylase carboxyl transferase subunit alpha: HGK82_11550; acetyl-CoA carboxylase carboxyl transferase subunit beta: HGK82_11920; acetyl-CoA carboxylase biotin carboxyl carrier protein: HGK82_04535.
2. Malonyl-CoA => Malonyl-[acyl-carrier protein]. Malonyl-CoA + Acyl-carrier protein <=> CoA + Malonyl-[acyl-carrier protein] (R01626, EC 2.3.1.39). Catalysed by [acyl-carrier-protein] S-malonyltransferase: fabD (HGK82_02130).
3. From the substrate of step 1: Acetyl-CoA => Acetyl-[acyl-carrier protein]. Reaction R01624. No gene is listed for this step.
4. Acetyl-[acyl-carrier protein] + Malonyl-[acyl-carrier protein] => Acetoacetyl-[acp]. Reaction R04355 (fabB, fabF, HGK82_04270, HGK82_04275), as in step 1 of reaction sequence 1.
* Alternative to steps 3-4: Acetyl-CoA + Malonyl-[acyl-carrier protein] => Acetoacetyl-[acp]. Acetyl-CoA + Malonyl-[acyl-carrier protein] <=> Acetoacetyl-[acp] + CoA + CO2 (R10707, EC 2.3.1.180). Catalysed by 3-oxoacyl-[acyl-carrier-protein] synthase III: HGK82_03600, HGK82_17165.

Further reactions
* Hexadecanoic acid => Palmitoyl-CoA. ATP + Hexadecanoic acid + CoA <=> AMP + Palmitoyl-CoA + Diphosphate (R01280, EC 6.2.1.3). Catalysed by long-chain-fatty-acid---CoA ligase: HGK82_01145.
* Hexadecanoyl-[acp] => 3-Oxostearoyl-[acp]. Hexadecanoyl-[acp] + Malonyl-[acyl-carrier protein] <=> 3-Oxostearoyl-[acp] + Acyl-carrier protein + CO2 (R07762, EC 2.3.1.179, 2.3.1.41). Catalysed by 3-oxoacyl-[acyl-carrier-protein] synthase I: fabB; 3-oxoacyl-[acyl-carrier-protein] synthase II: fabF, HGK82_04270, HGK82_04275.
* 3-Oxostearoyl-[acp] => (3R)-3-Hydroxyoctadecanoyl-[acyl-carrier protein]. 3-Oxostearoyl-[acp] + NADPH + H+ <=> (3R)-3-Hydroxyoctadecanoyl-[acyl-carrier protein] + NADP+ (R07763, EC 1.1.1.100). Catalysed by 3-oxoacyl-[acyl-carrier protein] reductase: fabG, HGK82_04790, HGK82_05410, HGK82_09555, HGK82_11585, HGK82_19730, HGK82_22560, HGK82_23510, HGK82_23535, HGK82_23540.
* (3R)-3-Hydroxyoctadecanoyl-[acyl-carrier protein] => (2E)-Octadecenoyl-[acp]. (3R)-3-Hydroxyoctadecanoyl-[acyl-carrier protein] <=> (2E)-Octadecenoyl-[acp] + H2O (R07764, EC 2.3.1.-, 4.2.1.-). Catalysed by 3-hydroxyacyl-[acyl-carrier-protein] dehydratase: fabZ.
* (2E)-Octadecenoyl-[acp] => Octadecanoyl-[acyl-carrier protein]. (2E)-Octadecenoyl-[acp] + NADH + H+ <=> Octadecanoyl-[acyl-carrier protein] + NAD+ (R07765, EC 1.3.1.9). Catalysed by enoyl-[acyl-carrier protein] reductase I: fabI.

This pathway is Fatty acid metabolism - Ochrobactrum sp. MT180101.
KEGG pathway ocr01212
Class: Pathway map

Modules complete in this genome
* beta-Oxidation, acyl-CoA synthesis (M00086)
* Fatty acid biosynthesis, initiation (M00082)
* Fatty acid biosynthesis, elongation (M00083)
* beta-Oxidation (M00087)
